One subsystem of Lactobacillus sp. FMNP02 (Tjmoutinho/Lactobacillus), a genome-scale metabolic model of Lactobacillus sp. FMNP02: 11 reactions and 18 genes.
The model file names no subsystems; reactions are grouped by the subsystem or pathway that their identifiers have in BiGG, VMH, KEGG or MetaCyc, so a group may be only a fragment of its pathway.

1. rxn02313, EC 1.1.1.-
   NADPH + H+ + L-Sorbose 1P ⇌ NADP + Sorbitol 6-phosphate  (cytosol)
   Genes: 1590063_._3_._peg_._1953

2. ATP:6-deoxy-L-galactose 1-phosphotransferase, EC 2.7.1.52
   ATP + L-Fucose ⇌ ADP + H+ + L-Fucose 1-phosphate  (cytosol)
   Genes: 1590063_._3_._peg_._545

3. ATP:D-fructose 1-phosphotransferase, EC 2.7.1.3
   ATP + D-Fructose ⇌ ADP + H+ + D-fructose-1-phosphate  (cytosol)
   Genes: 1590063_._3_._peg_._1108

4. ATP:D-fructose-1-phosphate 6-phosphotransferase, EC 2.7.1.56
   ATP + D-fructose-1-phosphate ⇌ ADP + H+ + D-fructose-1,6-bisphosphate  (cytosol)
   Genes: ((1590063_._3_._peg_._1717 or 1590063_._3_._peg_._2545) and 1590063_._3_._peg_._545) or 1590063_._3_._peg_._1731

5. D-Fructose 1-phosphate D-glyceraldehyde-3-phosphate-lyase, EC 4.1.2.13
   D-fructose-1-phosphate ⇌ Glycerone-phosphate + D-Glyceraldehyde  (cytosol)
   Genes: 1590063_._3_._peg_._1887 or 1590063_._3_._peg_._2027 or 1590063_._3_._peg_._2115

6. L-Rhamnulose-1-phosphate lactaldehyde-lyase, EC 4.1.2.19
   L-Rhamnulose 1-phosphate ⇌ Glycerone-phosphate + L-Lactaldehyde  (cytosol)
   Genes: (1590063_._3_._peg_._1121 or 1590063_._3_._peg_._2489) or 1590063_._3_._peg_._2099

7. L-fucose aldose-ketose-isomerase, EC 5.3.1.25, 5.3.1.3
   L-Fucose ⇌ L-Fuculose  (cytosol)
   Genes: 1590063_._3_._peg_._2525

8. ATP:L-fuculose 1-phosphotransferase, EC 2.7.1.51
   ATP + L-Fuculose ⇌ ADP + H+ + L-Fuculose1-phosphate  (cytosol)
   Genes: 1590063_._3_._peg_._2527

9. L-Rhamnose ketol-isomerase, EC 5.3.1.14
   L-Rhamnose ⇌ L-Rhamnulose  (cytosol)
   Genes: 1590063_._3_._peg_._2488 or 1590063_._3_._peg_._2488

10. ATP:L-rhamnulose 1-phosphotransferase, EC 2.7.1.5
   ATP + L-Rhamnulose ⇌ ADP + H+ + L-Rhamnulose 1-phosphate  (cytosol)
   Genes: 1590063_._3_._peg_._2485 or 1590063_._3_._peg_._2526

11. D-Mannose 6-phosphate 1,6-phosphomutase, EC 5.4.2.8
   D-mannose-6-phosphate ⇌ D-Mannose1-phosphate  (cytosol)
   Genes: 1590063_._3_._peg_._142

Subsystem: Fructose and mannose metabolism